O-glycan degradation in Campylobacter coli 111 3
Subsystem of AGORA2 Campylobacter coli 111 3, a genome-scale metabolic model of Campylobacter coli 111 3, version 2.01. It holds 4 reactions and 1 gene.

1. GD1b synthase
   CMP-N-acetyl-beta-neuraminate(2-) + ganglioside GM1 <=> CMP + GD1b + H+  (cytosol)
   Genes: CCO1_RS01890

2. GD2 synthase
   N-Acetyl-D-galactosaminyl-1,4-beta-N-acetylneuraminyl-2,3-alpha-D- galactosyl-1,4-beta-D-glucosylceramide + CMP-N-acetyl-beta-neuraminate(2-) <=> CMP + GD2 + H+  (cytosol)
   Genes: CCO1_RS01890

3. GQ1 synthase
   CMP-N-acetyl-beta-neuraminate(2-) + GT1a <=> CMP + GQ1 + H+  (cytosol)
   Genes: CCO1_RS01890

4. GT1b synthase
   CMP-N-acetyl-beta-neuraminate(2-) + N-acetylneuraminosyl-D-galactosyl-N-acetyl-D-galactosaminyl-(N-acetylneuraminosyl)-D-galactosyl-D-glucosylceramide dianion <=> CMP + GT1b + H+  (cytosol)
   Genes: CCO1_RS01890